MegaModel for ASV00001 from 2 GCFs (ModelSEED/ProjectNotebooks): Glycerophospholipid metabolism (part 2 of 2)
Organism: an organism or community that the file does not name
151 reactions and 20 genes.
The model file names no subsystems; reactions are grouped by the subsystem or pathway that their identifiers have in BiGG, VMH, KEGG or MetaCyc, so a group may be only a fragment of its pathway.

75. anteisoheptadecanoyl-glycerol-3-phosphate O-acyltransferase (G3PATAI17), EC 2.3.1.15
   fa12coa,Anteiso-C17:0 CoA Anteisoheptadecanoyl-CoA + Glycerol 3-phosphate => 1-anteisoheptadecanoyl-sn-glycerol 3-phosphate (14-methyl-hexadecanoyl, anteiso-C17) + CoA  (cytosol)
   Genes: A4V09_RS05150 and A4V09_RS05480

76. Glycerophosphodiester Phosphodiesterase (Glycerophosphocholine) (GPDDA1), EC 3.1.4.2, 3.1.4.46
   sn-Glycero-3-phosphocholine + H2O => Choline + Glycerol 3-phosphate + H+  (cytosol)
   Genes: A4V09_RS10895 or A4V09_RS03545 or A4V09_RS03195

77. glycerol-3-phosphate acyltransferase (C12:0) (G3PAT120), EC 2.3.1.15
   Glycerol 3-phosphate + Dodecanoyl-ACP (n-C12:0ACP) => 1-acyl-sn-glycerol 3-phosphate(2-) + acyl carrier protein  (cytosol)
   Genes: A4V09_RS05480 and A4V09_RS05150

78. 1-tetradecanoyl-sn-glycerol 3-phosphate O-acyltransferase (n-C12:0) (AGPAT120), EC 2.3.1.51
   1-acyl-sn-glycerol 3-phosphate(2-) + Dodecanoyl-ACP (n-C12:0ACP) => 1,2-didodecanoyl-sn-glycerol 3-phosphate + acyl carrier protein  (cytosol)
   Genes: A4V09_RS17405 or A4V09_RS20115

79. CDP-diacylglycerol synthetase (n-C12:0) (DASYN120), EC 2.7.7.41
   CTP + H+ + 1,2-didodecanoyl-sn-glycerol 3-phosphate => CDP-1,2-didodecanoylglycerol + Diphosphate  (cytosol)
   Genes: A4V09_RS04760

80. Phosphatidylglycerol synthase (n-C12:0) (PGSA120), EC 2.7.8.5
   CDP-1,2-didodecanoylglycerol + Glycerol 3-phosphate => Phosphatidylglycerophosphate (didodecanoyl, n-C12:0) + CMP + H+  (cytosol)
   Genes: A4V09_RS01585 or A4V09_RS07945

81. Phosphatidylserine syntase (n-C12:0) (PSSA120), EC 2.7.8.8
   CDP-1,2-didodecanoylglycerol + L-serine => CMP + H+ + phosphatidylserine (didodecanoyl, n-C12:0)  (cytosol)
   Genes: A4V09_RS07220 or A4V09_RS03335

82. Phosphatidylserine decarboxylase (n-C12:0) (PSD120), EC 4.1.1.65
   phosphatidylserine (didodecanoyl, n-C12:0) + H+ => phosphatidylethanolamine (didodecanoyl, n-C12:0) + CO2  (cytosol)
   Genes: A4V09_RS03340 or A4V09_RS07215

83. Lysophospholipase L1 (2-acylglycerophosphotidate, n-C12:0) (LPLIPAL1A120), EC 3.1.1.5
   1-acyl-sn-glycerol 3-phosphate(2-) + H2O => laurate + Glycerol 3-phosphate + H+  (cytosol)
   Genes: A4V09_RS09835 or A4V09_RS15055

84. glycerol-3-phosphate acyltransferase (C14:0) (G3PAT140), EC 2.3.1.15
   Glycerol 3-phosphate + Myristoyl-ACP (n-C14:0ACP) => 1-tetradecanoyl-sn-glycerol 3-phosphate + acyl carrier protein  (cytosol)
   Genes: A4V09_RS05480 and A4V09_RS05150

85. 1-tetradecanoyl-sn-glycerol 3-phosphate O-acyltransferase (n-C14:0) (AGPAT140), EC 2.3.1.51
   1-tetradecanoyl-sn-glycerol 3-phosphate + Myristoyl-ACP (n-C14:0ACP) => acyl carrier protein + 1,2-ditetradecanoyl-sn-glycerol 3-phosphate  (cytosol)
   Genes: A4V09_RS17405 or A4V09_RS20115

86. Lysophospholipase L1 (2-acylglycerophosphotidate, n-C14:0) (LPLIPAL1A140), EC 3.1.1.5
   1-tetradecanoyl-sn-glycerol 3-phosphate + H2O => Glycerol 3-phosphate + H+ + tetradecanoate (n-C14:0)  (cytosol)
   Genes: A4V09_RS09835 or A4V09_RS15055

87. glycerol-3-phosphate acyltransferase (C14:1) (G3PAT141), EC 2.3.1.15
   Glycerol 3-phosphate + cis-tetradec-7-enoyl-[acyl-carrier protein] (n-C14:1) => 1-tetradec-7-enoyl-sn-glycerol 3-phosphate + acyl carrier protein  (cytosol)
   Genes: A4V09_RS05480 and A4V09_RS05150

88. 1-tetradec-7-enoyl-sn-glycerol 3-phosphate O-acyltransferase (n-C14:1) (AGPAT141), EC 2.3.1.51
   1-tetradec-7-enoyl-sn-glycerol 3-phosphate + cis-tetradec-7-enoyl-[acyl-carrier protein] (n-C14:1) => 1,2-ditetradec-7-enoyl-sn-glycerol 3-phosphate + acyl carrier protein  (cytosol)
   Genes: A4V09_RS20115 or A4V09_RS17405

89. CDP-diacylglycerol synthetase (n-C14:1) (DASYN141), EC 2.7.7.41
   CTP + H+ + 1,2-ditetradec-7-enoyl-sn-glycerol 3-phosphate => CDP-1,2-ditetradec-7-enoylglycerol + Diphosphate  (cytosol)
   Genes: A4V09_RS04760

90. Phosphatidylglycerol synthase (n-C14:1) (PGSA141), EC 2.7.8.5
   CDP-1,2-ditetradec-7-enoylglycerol + Glycerol 3-phosphate => Phosphatidylglycerophosphate (ditetradec-7-enoyl, n-C14:1) + CMP + H+  (cytosol)
   Genes: A4V09_RS07945 or A4V09_RS01585

91. Phosphatidylserine syntase (n-C14:1) (PSSA141), EC 2.7.8.8
   CDP-1,2-ditetradec-7-enoylglycerol + L-serine => CMP + H+ + phosphatidylserine (ditetradec-7-enoyl, n-C14:1)  (cytosol)
   Genes: A4V09_RS07220 or A4V09_RS03335

92. Phosphatidylserine decarboxylase (n-C14:1) (PSD141), EC 4.1.1.65
   phosphatidylserine (ditetradec-7-enoyl, n-C14:1) + H+ => phosphatidylethanolamine (ditetradec-7-enoyl, n-C14:1) + CO2  (cytosol)
   Genes: A4V09_RS07215 or A4V09_RS03340

93. Lysophospholipase L1 (2-acylglycerophosphotidate, n-C14:1) (LPLIPAL1A141), EC 3.1.1.5
   1-tetradec-7-enoyl-sn-glycerol 3-phosphate + H2O => tetradecenoate (n-C14:1) + Glycerol 3-phosphate + H+  (cytosol)
   Genes: A4V09_RS15055 or A4V09_RS09835

94. glycerol-3-phosphate acyltransferase (C16:0) (G3PAT160), EC 2.3.1.15
   Glycerol 3-phosphate + Palmitoyl-ACP (n-C16:0ACP) => 1-hexadecanoyl-sn-glycerol 3-phosphate + acyl carrier protein  (cytosol)
   Genes: A4V09_RS05150 and A4V09_RS05480

95. 1-hexadecanoyl-sn-glycerol 3-phosphate O-acyltransferase (n-C16:0) (AGPAT160), EC 2.3.1.51
   1-hexadecanoyl-sn-glycerol 3-phosphate + Palmitoyl-ACP (n-C16:0ACP) => acyl carrier protein + 1,2-dihexadecanoyl-sn-glycerol 3-phosphate  (cytosol)
   Genes: A4V09_RS20115 or A4V09_RS17405

96. Lysophospholipase L1 (2-acylglycerophosphotidate, n-C16:0) (LPLIPAL1A160), EC 3.1.1.5
   1-hexadecanoyl-sn-glycerol 3-phosphate + H2O => Glycerol 3-phosphate + H+ + Hexadecanoate (n-C16:0)  (cytosol)
   Genes: A4V09_RS15055 or A4V09_RS09835

97. glycerol-3-phosphate acyltransferase (C16:1) (G3PAT161), EC 2.3.1.15
   Glycerol 3-phosphate + cis-hexadec-9-enoyl-[acyl-carrier protein] (n-C16:1) => 1-hexadec-9-enoyl-sn-glycerol 3-phosphate + acyl carrier protein  (cytosol)
   Genes: A4V09_RS05480 and A4V09_RS05150

98. 1-hexadec-7-enoyl-sn-glycerol 3-phosphate O-acyltransferase (n-C16:1) (AGPAT161), EC 2.3.1.51
   1-hexadec-9-enoyl-sn-glycerol 3-phosphate + cis-hexadec-9-enoyl-[acyl-carrier protein] (n-C16:1) => 1,2-dihexadec-9-enoyl-sn-glycerol 3-phosphate + acyl carrier protein  (cytosol)
   Genes: A4V09_RS20115 or A4V09_RS17405

99. CDP-diacylglycerol synthetase (n-C16:1) (DASYN161), EC 2.7.7.41
   CTP + H+ + 1,2-dihexadec-9-enoyl-sn-glycerol 3-phosphate => CDP-1,2-dihexadec-9-enoylglycerol + Diphosphate  (cytosol)
   Genes: A4V09_RS04760

100. Phosphatidylglycerol synthase (n-C16:1) (PGSA161), EC 2.7.8.5
   CDP-1,2-dihexadec-9-enoylglycerol + Glycerol 3-phosphate => Phosphatidylglycerophosphate (dihexadec-9-enoyl, n-C16:1) + CMP + H+  (cytosol)
   Genes: A4V09_RS01585 or A4V09_RS07945

101. Phosphatidylserine syntase (n-C16:1) (PSSA161), EC 2.7.8.8
   CDP-1,2-dihexadec-9-enoylglycerol + L-serine => CMP + H+ + phosphatidylserine (dihexadec-9-enoyl, n-C16:1)  (cytosol)
   Genes: A4V09_RS03335 or A4V09_RS07220

102. Phosphatidylserine decarboxylase (n-C16:1) (PSD161), EC 4.1.1.65
   phosphatidylserine (dihexadec-9-enoyl, n-C16:1) + H+ => phosphatidylethanolamine (dihexadec-9enoyl, n-C16:1) + CO2  (cytosol)
   Genes: A4V09_RS07215 or A4V09_RS03340

103. Lysophospholipase L1 (2-acylglycerophosphotidate, n-C16:1) (LPLIPAL1A161), EC 3.1.1.5
   1-hexadec-9-enoyl-sn-glycerol 3-phosphate + H2O => Glycerol 3-phosphate + H+ + Hexadecenoate (n-C16:1)  (cytosol)
   Genes: A4V09_RS09835 or A4V09_RS15055

104. glycerol-3-phosphate acyltransferase (C18:0) (G3PAT180), EC 2.3.1.15
   Glycerol 3-phosphate + Octadecanoyl-ACP (n-C18:0ACP) => 1-octadecanoyl-sn-glycerol 3-phosphate + acyl carrier protein  (cytosol)
   Genes: A4V09_RS05480 and A4V09_RS05150

105. 1-octadecanoyl-sn-glycerol 3-phosphate O-acyltransferase (n-C18:0) (AGPAT180), EC 2.3.1.51
   Octadecanoyl-ACP (n-C18:0ACP) + 1-octadecanoyl-sn-glycerol 3-phosphate => acyl carrier protein + 1,2-dioctadecanoyl-sn-glycerol 3-phosphate  (cytosol)
   Genes: A4V09_RS20115 or A4V09_RS17405

106. Lysophospholipase L1 (2-acylglycerophosphotidate, n-C18:0) (LPLIPAL1A180), EC 3.1.1.5
   1-octadecanoyl-sn-glycerol 3-phosphate + H2O => Glycerol 3-phosphate + H+ + octadecanoate (n-C18:0)  (cytosol)
   Genes: A4V09_RS15055 or A4V09_RS09835

107. glycerol-3-phosphate acyltransferase (C18:1) (G3PAT181), EC 2.3.1.15
   Glycerol 3-phosphate + cis-octadec-11-enoyl-[acyl-carrier protein] (n-C18:1) => 1-octadec-11-enoyl-sn-glycerol 3-phosphate + acyl carrier protein  (cytosol)
   Genes: A4V09_RS05480 and A4V09_RS05150

108. 1-octadec-7-enoyl-sn-glycerol 3-phosphate O-acyltransferase (n-C18:1) (AGPAT181), EC 2.3.1.51
   1-octadec-11-enoyl-sn-glycerol 3-phosphate + cis-octadec-11-enoyl-[acyl-carrier protein] (n-C18:1) => 1,2-dioctadec-11-enoyl-sn-glycerol 3-phosphate + acyl carrier protein  (cytosol)
   Genes: A4V09_RS20115 or A4V09_RS17405

109. CDP-diacylglycerol synthetase (n-C18:1) (DASYN181), EC 2.7.7.41
   CTP + H+ + 1,2-dioctadec-11-enoyl-sn-glycerol 3-phosphate => CDP-1,2-dioctadec-11-enoylglycerol + Diphosphate  (cytosol)
   Genes: A4V09_RS04760

110. Phosphatidylglycerol synthase (n-C18:1) (PGSA181), EC 2.7.8.5
   CDP-1,2-dioctadec-11-enoylglycerol + Glycerol 3-phosphate => Phosphatidylglycerophosphate (dioctadec-11-enoyl, n-C18:1) + CMP + H+  (cytosol)
   Genes: A4V09_RS01585 or A4V09_RS07945

111. Phosphatidylserine syntase (n-C18:1) (PSSA181), EC 2.7.8.8
   CDP-1,2-dioctadec-11-enoylglycerol + L-serine => CMP + H+ + phosphatidylserine (dioctadec-11-enoyl, n-C18:1)  (cytosol)
   Genes: A4V09_RS03335 or A4V09_RS07220

112. Phosphatidylserine decarboxylase (n-C18:1) (PSD181), EC 4.1.1.65
   phosphatidylserine (dioctadec-11-enoyl, n-C18:1) + H+ => phosphatidylethanolamine (dioctadec-11-enoyl, n-C18:1) + CO2  (cytosol)
   Genes: A4V09_RS03340 or A4V09_RS07215

113. Lysophospholipase L1 (2-acylglycerophosphotidate, n-C18:1) (LPLIPAL1A181), EC 3.1.1.5
   1-octadec-11-enoyl-sn-glycerol 3-phosphate + H2O => Glycerol 3-phosphate + H+ + octadecenoate (n-C18:1)  (cytosol)
   Genes: A4V09_RS15055 or A4V09_RS09835

114. Glycerol-3-Phosphate Dehydrogenase (NAD) (G3PD1), EC 1.1.1.94
   Glycerol 3-phosphate + NAD+ <=> Dihydroxyacetone phosphate + H+ + NADH  (cytosol)
   Genes: A4V09_RS05485

115. Lysophospholipase L1 (2-acylglycerophosphoethanolamine, n-C12:0) (LPLIPAL1E120), EC 3.1.1.5
   1-Acyl-sn-glycero-3-phosphoethanolamine (n-C12:0) + H2O => laurate + sn-Glycero-3-phosphoethanolamine + H+  (cytosol)
   Genes: A4V09_RS09835 or A4V09_RS15055

116. Glycerophosphodiester phosphodiesterase (Glycerophosphoethanolamine) (GPDDA2), EC 3.1.4.46
   sn-Glycero-3-phosphoethanolamine + H2O => Ethanolamine + Glycerol 3-phosphate + H+  (cytosol)
   Genes: A4V09_RS03545 or A4V09_RS03195 or A4V09_RS10895

117. Lysophospholipase L1 (2-acylglycerophosphoethanolamine, n-C14:0) (LPLIPAL1E140), EC 3.1.1.5
   1-Acyl-sn-glycero-3-phosphoethanolamine (n-C14:0) + H2O => sn-Glycero-3-phosphoethanolamine + H+ + tetradecanoate (n-C14:0)  (cytosol)
   Genes: A4V09_RS15055 or A4V09_RS09835

118. Lysophospholipase L1 (2-acylglycerophosphoethanolamine, n-C14:1) (LPLIPAL1E141), EC 3.1.1.5
   1-Acyl-sn-glycero-3-phosphoethanolamine (n-C14:1) + H2O => sn-Glycero-3-phosphoethanolamine + H+ + tetradecenoate (n-C14:1)  (cytosol)
   Genes: A4V09_RS09835 or A4V09_RS15055

119. Lysophospholipase L1 (2-acylglycerophosphoethanolamine, n-C16:0) (LPLIPAL1E160), EC 3.1.1.5
   1-Acyl-sn-glycero-3-phosphoethanolamine (n-C16:0) + H2O => sn-Glycero-3-phosphoethanolamine + H+ + Hexadecanoate (n-C16:0)  (cytosol)
   Genes: A4V09_RS09835 or A4V09_RS15055

120. Lysophospholipase L1 (2-acylglycerophosphoethanolamine, n-C16:1) (LPLIPAL1E161), EC 3.1.1.5
   1-Acyl-sn-glycero-3-phosphoethanolamine (n-C16:1) + H2O => sn-Glycero-3-phosphoethanolamine + H+ + Hexadecenoate (n-C16:1)  (cytosol)
   Genes: A4V09_RS09835 or A4V09_RS15055

121. Lysophospholipase L1 (2-acylglycerophosphoethanolamine, n-C18:0) (LPLIPAL1E180), EC 3.1.1.5
   1-Acyl-sn-glycero-3-phosphoethanolamine (n-C18:0) + H2O => sn-Glycero-3-phosphoethanolamine + H+ + octadecanoate (n-C18:0)  (cytosol)
   Genes: A4V09_RS15055 or A4V09_RS09835

122. Lysophospholipase L1 (2-acylglycerophosphoethanolamine, n-C18:1) (LPLIPAL1E181), EC 3.1.1.5
   1-Acyl-sn-glycero-3-phosphoethanolamine (n-C18:1) + H2O => sn-Glycero-3-phosphoethanolamine + H+ + octadecenoate (n-C18:1)  (cytosol)
   Genes: A4V09_RS09835 or A4V09_RS15055

123. Lysophospholipase L1 (2-acylglycerophosphoglycerol, n-C12:0) (LPLIPAL1G120), EC 3.1.1.5
   1-Acyl-sn-glycero-3-phosphoglycerol (n-C12:0) + H2O => laurate + Glycerophosphoglycerol + H+  (cytosol)
   Genes: A4V09_RS09835 or A4V09_RS15055

124. Glycerophosphodiester phosphodiesterase (Glycerophosphoglycerol) (GPDDA4), EC 3.1.4.46
   Glycerophosphoglycerol + H2O => Glycerol 3-phosphate + Glycerol + H+  (cytosol)
   Genes: A4V09_RS10895 or A4V09_RS03545 or A4V09_RS03195

125. Lysophospholipase L1 (2-acylglycerophosphoglycerol, n-C14:0) (LPLIPAL1G140), EC 3.1.1.5
   1-Acyl-sn-glycero-3-phosphoglycerol (n-C14:0) + H2O => Glycerophosphoglycerol + H+ + tetradecanoate (n-C14:0)  (cytosol)
   Genes: A4V09_RS09835 or A4V09_RS15055

126. Lysophospholipase L1 (2-acylglycerophosphoglycerol, n-C14:1) (LPLIPAL1G141), EC 3.1.1.5
   1-Acyl-sn-glycero-3-phosphoglycerol (n-C14:1) + H2O => Glycerophosphoglycerol + H+ + tetradecenoate (n-C14:1)  (cytosol)
   Genes: A4V09_RS09835 or A4V09_RS15055

127. Lysophospholipase L1 (2-acylglycerophosphoglycerol, n-C16:0) (LPLIPAL1G160), EC 3.1.1.5
   1-Acyl-sn-glycero-3-phosphoglycerol (n-C16:0) + H2O => Glycerophosphoglycerol + H+ + Hexadecanoate (n-C16:0)  (cytosol)
   Genes: A4V09_RS15055 or A4V09_RS09835

128. Lysophospholipase L1 (2-acylglycerophosphoglycerol, n-C16:1) (LPLIPAL1G161), EC 3.1.1.5
   1-Acyl-sn-glycero-3-phosphoglycerol (n-C16:1) + H2O => Glycerophosphoglycerol + H+ + Hexadecenoate (n-C16:1)  (cytosol)
   Genes: A4V09_RS15055 or A4V09_RS09835

129. Lysophospholipase L1 (2-acylglycerophosphoglycerol, n-C18:0) (LPLIPAL1G180), EC 3.1.1.5
   1-Acyl-sn-glycero-3-phosphoglycerol (n-C18:0) + H2O => Glycerophosphoglycerol + H+ + octadecanoate (n-C18:0)  (cytosol)
   Genes: A4V09_RS15055 or A4V09_RS09835

130. Lysophospholipase L1 (2-acylglycerophosphoglycerol, n-C18:1) (LPLIPAL1G181), EC 3.1.1.5
   1-Acyl-sn-glycero-3-phosphoglycerol (n-C18:1) + H2O => Glycerophosphoglycerol + H+ + octadecenoate (n-C18:1)  (cytosol)
   Genes: A4V09_RS09835 or A4V09_RS15055

131. Lysophospholipase L2 (2-acylglycerophosphotidate, n-C12:0) (LPLIPAL2A120), EC 3.1.1.5
   2-dodecanoyl-sn-glycerol 3-phosphate + H2O => laurate + Glycerol 3-phosphate + 2 H+  (cytosol)
   Genes: A4V09_RS09835 or A4V09_RS15055

132. Lysophospholipase L2 (2-acylglycerophosphotidate, n-C14:0) (LPLIPAL2A140), EC 3.1.1.5
   2-tetradecanoyl-sn-glycerol 3-phosphate + H2O => Glycerol 3-phosphate + 2 H+ + tetradecanoate (n-C14:0)  (cytosol)
   Genes: A4V09_RS15055 or A4V09_RS09835

133. Lysophospholipase L2 (2-acylglycerophosphotidate, n-C14:1) (LPLIPAL2A141), EC 3.1.1.5
   2-tetradec-7-enoyl-sn-glycerol 3-phosphate + H2O => Glycerol 3-phosphate + 2 H+ + tetradecenoate (n-C14:1)  (cytosol)
   Genes: A4V09_RS09835 or A4V09_RS15055

134. Lysophospholipase L2 (2-acylglycerophosphotidate, n-C16:0) (LPLIPAL2A160), EC 3.1.1.5
   2-hexadecanoyl-sn-glycerol 3-phosphate + H2O => Glycerol 3-phosphate + 2 H+ + Hexadecanoate (n-C16:0)  (cytosol)
   Genes: A4V09_RS15055 or A4V09_RS09835

135. Lysophospholipase L2 (2-acylglycerophosphotidate, n-C16:1) (LPLIPAL2A161), EC 3.1.1.5
   2-hexadec-9-enoyl-sn-glycerol 3-phosphate + H2O => Glycerol 3-phosphate + 2 H+ + Hexadecenoate (n-C16:1)  (cytosol)
   Genes: A4V09_RS15055 or A4V09_RS09835

136. Lysophospholipase L2 (2-acylglycerophosphotidate, n-C18:0) (LPLIPAL2A180), EC 3.1.1.5
   2-octadecanoyl-sn-glycerol 3-phosphate + H2O => Glycerol 3-phosphate + 2 H+ + octadecanoate (n-C18:0)  (cytosol)
   Genes: A4V09_RS09835 or A4V09_RS15055

137. Lysophospholipase L2 (2-acylglycerophosphotidate, n-C18:1) (LPLIPAL2A181), EC 3.1.1.5
   2-octadec-11-enoyl-sn-glycerol 3-phosphate + H2O => Glycerol 3-phosphate + 2 H+ + octadecenoate (n-C18:1)  (cytosol)
   Genes: A4V09_RS15055 or A4V09_RS09835

138. Lysophospholipase L2 (2-acylglycerophosphoethanolamine, n-C12:0) (LPLIPAL2E120), EC 3.1.1.5
   2-Acyl-sn-glycero-3-phosphoethanolamine (n-C12:0) + H2O => laurate + sn-Glycero-3-phosphoethanolamine + H+  (cytosol)
   Genes: A4V09_RS09835 or A4V09_RS15055

139. Lysophospholipase L2 (2-acylglycerophosphoethanolamine, n-C14:0) (LPLIPAL2E140), EC 3.1.1.5
   2-Acyl-sn-glycero-3-phosphoethanolamine (n-C14:0) + H2O => sn-Glycero-3-phosphoethanolamine + H+ + tetradecanoate (n-C14:0)  (cytosol)
   Genes: A4V09_RS15055 or A4V09_RS09835

140. Lysophospholipase L2 (2-acylglycerophosphoethanolamine, n-C14:1) (LPLIPAL2E141), EC 3.1.1.5
   2-Acyl-sn-glycero-3-phosphoethanolamine (n-C14:1) + H2O => sn-Glycero-3-phosphoethanolamine + H+ + tetradecenoate (n-C14:1)  (cytosol)
   Genes: A4V09_RS15055 or A4V09_RS09835

141. Lysophospholipase L2 (2-acylglycerophosphoethanolamine, n-C16:0) (LPLIPAL2E160), EC 3.1.1.5
   2-Acyl-sn-glycero-3-phosphoethanolamine (n-C16:0) + H2O => sn-Glycero-3-phosphoethanolamine + H+ + Hexadecanoate (n-C16:0)  (cytosol)
   Genes: A4V09_RS15055 or A4V09_RS09835

142. Lysophospholipase L2 (2-acylglycerophosphoethanolamine, n-C16:1) (LPLIPAL2E161), EC 3.1.1.5
   2-Acyl-sn-glycero-3-phosphoethanolamine (n-C16:1) + H2O => sn-Glycero-3-phosphoethanolamine + H+ + Hexadecenoate (n-C16:1)  (cytosol)
   Genes: A4V09_RS09835 or A4V09_RS15055

143. Lysophospholipase L2 (2-acylglycerophosphoethanolamine, n-C18:0) (LPLIPAL2E180), EC 3.1.1.5
   2-Acyl-sn-glycero-3-phosphoethanolamine (n-C18:0) + H2O => sn-Glycero-3-phosphoethanolamine + H+ + octadecanoate (n-C18:0)  (cytosol)
   Genes: A4V09_RS09835 or A4V09_RS15055

144. Lysophospholipase L2 (2-acylglycerophosphoethanolamine, n-C18:1) (LPLIPAL2E181), EC 3.1.1.5
   2-Acyl-sn-glycero-3-phosphoethanolamine (n-C18:1) + H2O => sn-Glycero-3-phosphoethanolamine + H+ + octadecenoate (n-C18:1)  (cytosol)
   Genes: A4V09_RS09835 or A4V09_RS15055

145. Lysophospholipase L2 (2-acylglycerophosphoglycerol, n-C12:0) (LPLIPAL2G120), EC 3.1.1.5
   2-Acyl-sn-glycero-3-phosphoglycerol (n-C12:0) + H2O => laurate + Glycerophosphoglycerol + H+  (cytosol)
   Genes: A4V09_RS15055 or A4V09_RS09835

146. Lysophospholipase L2 (2-acylglycerophosphoglycerol, n-C14:0) (LPLIPAL2G140), EC 3.1.1.5
   2-Acyl-sn-glycero-3-phosphoglycerol (n-C14:0) + H2O => Glycerophosphoglycerol + H+ + tetradecanoate (n-C14:0)  (cytosol)
   Genes: A4V09_RS09835 or A4V09_RS15055

147. Lysophospholipase L2 (2-acylglycerophosphoglycerol, n-C14:1) (LPLIPAL2G141), EC 3.1.1.5
   2-Acyl-sn-glycero-3-phosphoglycerol (n-C14:1) + H2O => Glycerophosphoglycerol + H+ + tetradecenoate (n-C14:1)  (cytosol)
   Genes: A4V09_RS15055 or A4V09_RS09835

148. Lysophospholipase L2 (2-acylglycerophosphoglycerol, n-C16:0) (LPLIPAL2G160), EC 3.1.1.5
   2-Acyl-sn-glycero-3-phosphoglycerol (n-C16:0) + H2O => Glycerophosphoglycerol + H+ + Hexadecanoate (n-C16:0)  (cytosol)
   Genes: A4V09_RS09835 or A4V09_RS15055

149. Lysophospholipase L2 (2-acylglycerophosphoglycerol, n-C16:1) (LPLIPAL2G161), EC 3.1.1.5
   2-Acyl-sn-glycero-3-phosphoglycerol (n-C16:1) + H2O => Glycerophosphoglycerol + H+ + Hexadecenoate (n-C16:1)  (cytosol)
   Genes: A4V09_RS15055 or A4V09_RS09835

150. Lysophospholipase L2 (2-acylglycerophosphoglycerol, n-C18:0) (LPLIPAL2G180), EC 3.1.1.5
   2-Acyl-sn-glycero-3-phosphoglycerol (n-C18:0) + H2O => Glycerophosphoglycerol + H+ + octadecanoate (n-C18:0)  (cytosol)
   Genes: A4V09_RS09835 or A4V09_RS15055

151. Lysophospholipase L2 (2-acylglycerophosphoglycerol, n-C18:1) (LPLIPAL2G181), EC 3.1.1.5
   2-Acyl-sn-glycero-3-phosphoglycerol (n-C18:1) + H2O => Glycerophosphoglycerol + H+ + octadecenoate (n-C18:1)  (cytosol)
   Genes: A4V09_RS15055 or A4V09_RS09835